Methylglyoxal Degradation IV (SMP0538298)

Organism: Bacteroides coprocola
Category: Metabolite Pathway / Metabolic
Propagated by homology from SMP0002090

Summary
Methylglyoxal, also known as pyruvaldehyde, is a cytotoxic compound derived from pyruvic acid. In E. coli, there are at least eight pathways that are responsible for the detoxification of methylglyoxal. The first reaction in this pathway is the reduction of pyruvaldehyde to (S)-lactaldehyde, along with the cofactor NADH, catalyzed by 2,5-diketo-D-gluconic acid reductase subunits A and B. Following this, (S)-lactaldehyde is dehydrogenated into L-lactic acid by the lactaldehyde dehydrogenase enzyme, also using NAD as a cofactor. Finally, L-lactic acid is converted to pyruvic acid by L-lactate dehydrogenase in a reaction involving the reduction of an electron acceptor. Pyruvic acid is then used in glycolysis and pyruvate dehydrogenase pathways.